Intracellular demand in an organism or community that the file does not name
Subsystem of 700447 (SBRG/Pseudomonas_putida_GEMs), a genome-scale metabolic model of an organism or community that the file does not name. It holds 2 reactions.
The model file names no subsystems; reactions are grouped by the subsystem or pathway that their identifiers have in BiGG, VMH, KEGG or MetaCyc, so a group may be only a fragment of its pathway.

Boundary reactions, cytosol, leaves the system: 5'-deoxyribose; S-Adenosyl-4-methylthio-2-oxobutanoate.